One subsystem of Path2Models BMID000000141492, a genome-scale metabolic model of Anaeromyxobacter sp. (strain K): 16 reactions and 19 genes.
The model assigns no subsystems; reactions are grouped by the KEGG pathway of their KEGG reaction, so a group may be only a fragment of its pathway. Arrows are two-way because the pipeline did not curate directions.

- CO(2) + D-ribulose 5-phosphate(2-) + NADPH ⇌ 6-phosphonatooxy-D-gluconate + NADP(+) in the intracellular. 6-phospho-D-gluconate:NADP+ 2-oxidoreductase (decarboxylating) (EC 1.1.1.-, 1.1.1.44), encoded by AnaeK_2422 or MetaCyc_GHB0_2454_MONOMER. KEGG R01528.
- H(+) + 6-O-phosphono-D-glucono-1,5-lactone + NADPH ⇌ NADP(+) + beta-D-glucose 6-phosphate(2-) in the intracellular. D-glucose-6-phosphate:NADP+ 1-oxidoreductase (EC 1.1.1.49), encoded by AnaeK_2421 or MetaCyc_GHB0_2453_MONOMER. KEGG R00835, R02736.
- CO(2) + 2-oxoglutarate + NADPH ⇌ NADP(+) + isocitrate(3-) in the intracellular. Isocitrate:NADP+ oxidoreductase (decarboxylating) (EC 1.1.1.42), encoded by AnaeK_1648 or AnaeK_2235. KEGG R00267.
- H(+) + 5'-S-methyl-5'-thioadenosine + spermine(4+) ⇌ spermidine(3+) + S-adenosylmethioninaminium in the intracellular. S-adenosylmethioninamine:spermidine 3-aminopropyltransferase (EC 2.5.1.16, 2.5.1.22), encoded by AnaeK_2661 or AnaeK_3160 or MetaCyc_GHB0_2694_MONOMER or MetaCyc_GHB0_3203_MONOMER. KEGG R02869.
- H(+) + spermidine(3+) + 5'-S-methyl-5'-thioadenosine ⇌ putrescine + S-adenosylmethioninaminium in the intracellular. S-adenosylmethioninamine:putrescine 3-aminopropyltransferase (EC 2.5.1.16), encoded by AnaeK_2661 or AnaeK_3160. KEGG R01920.
- H(+) + 5'-S-methyl-5'-thioadenosine + aminopropylcadaverine ⇌ S-adenosylmethioninaminium + cadaverine in the intracellular. S-adenosylmethioninamine:cadaverine 3-aminopropyltransferase (EC 2.5.1.16), encoded by AnaeK_2661 or AnaeK_3160. KEGG R08359.
- H2O + R-S-Glutathione ⇌ H(+) + R-S-Cysteinylglycine + L-glutamate in the intracellular. (5-Glutamyl)-peptide:amino-acid 5-glutamyltransferase (EC 2.3.2.2), encoded by AnaeK_4067. KEGG R03916.
- H2O + R-S-Cysteinylglycine ⇌ S-alkyl-L-cysteine + glycine in the intracellular. R04951 (EC 3.4.11.1, 3.4.11.2, 3.4.11.23, 3.4.13.-), encoded by AnaeK_4222 or AnaeK_1798. KEGG R04951.
- H2O + L-cysteinylglycine ⇌ glycine + L-cysteine zwitterion in the intracellular. L-cysteinylglycine dipeptidase (EC 3.4.11.1, 3.4.11.2, 3.4.11.23, 3.4.13.-, 3.4.13.18, 3.4.13.3), encoded by AnaeK_4222 or AnaeK_1798 or MetaCyc_GHB0_1817_MONOMER. KEGG R00899.
- H(+) + L-gamma-glutamyl-L-cysteinate(1-) + ADP + phosphate ⇌ ATP + L-cysteine zwitterion + L-glutamate in the intracellular. L-glutamate:L-cysteine gamma-ligase (ADP-forming) (EC 6.3.2.2), encoded by AnaeK_3850 or MetaCyc_GHB0_3906_MONOMER. KEGG R00894.
- H2O + glutathione ⇌ L-cysteinylglycine + L-glutamate in the intracellular. glutathione gamma-glutamylaminopeptidase (EC 2.3.2.2, 3.4.11.4, 3.4.19.13), encoded by AnaeK_4067. KEGG R00494.
- H(+) + an L-amino acid + glutathione ⇌ 5-L-glutamyl amino acid + L-cysteinylglycine in the intracellular. glutathione:L-amino-acid 5-glutamyltransferase (EC 2.3.2.2), encoded by AnaeK_4067 or MetaCyc_GHB0_4126_MONOMER. KEGG R01262.
- H(+) + an L-amino acid + 5-oxo-L-prolinate ⇌ 5-L-glutamyl amino acid in the intracellular. (5-L-Glutamyl)-L-amino-acid 5-glutamyltransferase (cyclizing) (EC 2.3.2.4), no gene assigned. KEGG R03749.
- 2 H2O + ATP + 5-oxo-L-prolinate ⇌ H(+) + ADP + L-glutamate + phosphate in the intracellular. 5-oxo-L-proline amidohydrolase (ATP-hydrolysing) (EC 3.5.2.9), no gene assigned. KEGG R00251.
- H(+) + glutathione + ADP + phosphate ⇌ glycine + ATP + L-gamma-glutamyl-L-cysteinate(1-) in the intracellular. gamma-L-glutamyl-L-cysteine:glycine ligase (ADP-forming) (EC 6.3.2.3), no gene assigned. KEGG R00497.
- hexyl group + R-S-Glutathione ⇌ glutathione + RX in the intracellular. RX:glutathione R-transferase (EC 2.5.1.18), encoded by AnaeK_3463 or AnaeK_3895. KEGG R03522.

Genes: AnaeK_2422, MetaCyc_GHB0_2454_MONOMER, AnaeK_2421, MetaCyc_GHB0_2453_MONOMER, AnaeK_2661, AnaeK_3160, MetaCyc_GHB0_2694_MONOMER, MetaCyc_GHB0_3203_MONOMER, AnaeK_4067, AnaeK_1648, AnaeK_2235, AnaeK_3850, MetaCyc_GHB0_3906_MONOMER, MetaCyc_GHB0_4126_MONOMER, AnaeK_3463, AnaeK_3895, AnaeK_4222, AnaeK_1798, MetaCyc_GHB0_1817_MONOMER

Subsystem: Glutathione metabolism